# Oxidative phosphorylation - Erythrobacter sp. BLCC-B19
KEGG pathway erq00190
Organism: Erythrobacter sp. BLCC-B19 (Prokaryotes > Bacteria > Alphaproteobacteria > Erythrobacter)
Genes are placed on KEGG's reference pathway by orthology. The organism may not use every step.
Only part of this genome's gene assignments is listed here.
Class: Metabolism > Energy metabolism

Reactions
Succinate + Quinone => Fumarate + Hydroquinone. Quinone + Succinate <=> Hydroquinone + Fumarate (R02164, EC 1.3.5.1). Catalysed by succinate dehydrogenase flavoprotein subunit: sdhA (PS060_13030); succinate dehydrogenase iron-sulfur subunit: PS060_13345; succinate dehydrogenase cytochrome b subunit: sdhC (PS060_13020); succinate dehydrogenase membrane anchor subunit: sdhD (PS060_13025).
Ubiquinone + NADH + H+ => Ubiquinol + NAD+. Ubiquinone + NADH + H+ + 4 H+ <=> Ubiquinol + NAD+ + 4 H+ (R11945, EC 7.1.1.2). Catalysed by NADH-quinone oxidoreductase subunit D: PS060_14490; NADH-quinone oxidoreductase subunit E: nuoE (PS060_14475); NADH-quinone oxidoreductase subunit F: nuoF (PS060_14460); NADH-quinone oxidoreductase subunit G: nuoG (PS060_14455); NADH-quinone oxidoreductase subunit H: nuoH (PS060_14450); NADH-quinone oxidoreductase subunit I: nuoI (PS060_14440); NADH-quinone oxidoreductase subunit K: nuoK (PS060_14430); NADH-quinone oxidoreductase subunit L: nuoL (PS060_14425); NADH-quinone oxidoreductase subunit N: nuoN (PS060_14415).

Other genes on the map
ccoN (PS060_09850): cytochrome c oxidase cbb3-type subunit I [K00404; EC 7.1.1.9]
ccoO (PS060_09845): cytochrome c oxidase cbb3-type subunit II [K00405]
ccoP (PS060_09835): cytochrome c oxidase cbb3-type subunit III [K00406]
petA (PS060_04520): ubiquinol-cytochrome c reductase iron-sulfur subunit [K00411; EC 7.1.1.8]
cydB (PS060_00090): cytochrome bd ubiquinol oxidase subunit II [K00426; EC 7.1.1.7]
ppa (PS060_06295): inorganic pyrophosphatase [K01507; EC 3.6.1.1]
atpA (PS060_16620): F-type H+/Na+-transporting ATPase subunit alpha [K02111; EC 7.1.2.2, 7.2.2.1]
atpD (PS060_16630): F-type H+/Na+-transporting ATPase subunit beta [K02112; EC 7.1.2.2, 7.2.2.1]
PS060_05495: COX15/CtaA family protein [K02259; EC 1.17.99.9]
ctaD (PS060_11190): cytochrome c oxidase subunit I [K02274; EC 7.1.1.9]
coxB (PS060_11185): cytochrome c oxidase subunit II [K02275; EC 7.1.1.9]
PS060_01890: cytochrome c family protein [K08738]
ppk2 (PS060_06690): polyphosphate kinase [K22468; EC 2.7.4.34]

Modules complete in this genome
Cytochrome c oxidase, cbb3-type (M00156)
Succinate dehydrogenase, prokaryotes (M00149)
Cytochrome bc1 complex respiratory unit (M00151)
Cytochrome c oxidase, prokaryotes (M00155)
F-type ATPase, prokaryotes and chloroplasts (M00157)
